ADP-L-glycero-beta-D-manno-heptose Biosynthesis (SMP0488787)

Organism: Enterobacter hormaechei YT2
Category: Metabolite Pathway / Metabolic
Propagated by homology from SMP0002107

Summary:
ADP-L-glycero-β-D-manno-heptose is a precursor for the inner core lipopolysaccharide (LPS), which is the outer membrane of Gram-negative bacteria. LPS is consisted of lipid A, a core oligosaccharide, and an O-specific polysaccharide (O antigen). This biosynthesis pathway starts with catalyzation of D-sedoheptulose 7-phosphate that produced from pentose phosphate pathway to form D-glycero-D-manno-heptose 7-phosphate by lysophospholipid acyltransferase. D-glycero-D-manno-heptose 7-phosphate later undergoes catalyze to form D-glycero-β-D-manno-heptose 1,7-bisphosphate by fused heptose 7-phosphate kinase (also known as heptose 1-phosphate adenyltransferase) that powered by ATP. D-glycero-β-D-manno-heptose 1,7-bisphosphate will go through hydrolysis by D,D-heptose 1,7-bisphosphate phosphatase to form D-glycero-β-D-manno-heptose 1-phosphate and a phosphate. D-glycero-β-D-manno-heptose 1-phosphate will form ADP-D-Glycero-D-manno-heptose and diphosphate, and eventually ADP-D-Glycero-D-manno-heptose will be biotransformed to ADP-L-glycero-β-D-manno-heptose as the end product of this pathway by ADP-L-glycero-D-mannoheptose-6-epimerase.